Xenobiotics metabolism in Escherichia coli DEC5E
Subsystem of AGORA2 Escherichia coli DEC5E, a genome-scale metabolic model of Escherichia coli DEC5E, version 2.01. It holds 35 reactions and 39 genes.

- 2-Aryl-2-methylmalonate + proton ⇌ 2-Arylpropionate + Carbon dioxide in the cytosol. 2-Aryl-2-methylmalonate carboxy-lyase, encoded by WP_001283490.1 or BC00_RS13180.
- Aldophosphamide + proton + Nicotinamide adenine dinucleotide - reduced ⇌ Alcophosphamide + Nicotinamide adenine dinucleotide in the cytosol. alcophosphamide:NAD+ oxidoreductase, encoded by WP_000061766.1 or BC00_RS06560 or BC00_RS18370 or BC00_RS02610 or WP_000645200.1 or BC00_RS24955 or BC00_RS19510.
- Water + Nicotinamide adenine dinucleotide + o-Formylbenzoic acid ⇌ 2 proton + Nicotinamide adenine dinucleotide - reduced + Phthalate in the cytosol. 2-carboxybenzaldehyde dehydrogenase, encoded by WP_000799956.1 or BC00_RS07505.
- Cyclohexylamine + Water + O2 → Cyclohexanone + Hydrogen peroxide + Ammonium in the cytosol. Cyclohexylamine:oxygen oxidoreductase (deaminating), encoded by WP_001094279.1 or BC00_RS11890.
- (1-Hydroxycyclohexan-1-yl)acetyl-CoA ⇌ Acetyl-CoA + Cyclohexanone + proton in the cytosol. (1-Hydroxycyclohexan-1-yl)acetyl-CoA cyclohexanone-lyase, encoded by WP_001013523.1 or BC00_RS24820.
- 6-Oxohexanoate + proton ⇌ Cyclohexan-1,2-dione + Water in the cytosol. cyclohexane-1,2-dione acylhydrolase (decyclizing), encoded by BC00_RS14265.
- cis-3-Chloro-2-propene-1-ol + Nicotinamide adenine dinucleotide ⇌ cis-3-Chloroallyl aldehyde + proton + Nicotinamide adenine dinucleotide - reduced in the cytosol. cis-3-Chloro-2-propene-1-ol:NAD+ oxidoreductase, encoded by WP_000061766.1 or BC00_RS18370 or BC00_RS02610 or BC00_RS06560 or WP_000645200.1 or BC00_RS19510 or BC00_RS24955.
- Cephalosporin C + Water ⇌ Acetate + Deacetylcephalosporin C + proton in the cytosol. Cephalosporin-C acetylhdrolase, encoded by WP_001301462.1.
- 3,4-Dichloroaniline + Malonyl-CoA ⇌ N-(3,4-Dichlorophenyl)-malonamate + Coenzyme A in the cytosol. Malonyl-CoA:3,4-dichloroaniline N-malonyltransferase, encoded by BC00_RS18455 or WP_000187927.1.
- Dichloromethane + Water ⇌ 2 Hydrochloric Acid + formaldehyde in the cytosol. Dichloromethane chloride-lyase (chloride-hydrolysing), encoded by BC00_RS05325 or BC00_RS09245 or WP_000281680.1.
- formaldehyde + Mycothiol + Nicotinamide adenine dinucleotide ⇌ proton + Nicotinamide adenine dinucleotide - reduced + S-Formylmycothiol in the cytosol. formaldehyde:NAD+ oxidoreductase (mycothiol-formylating), encoded by WP_000799956.1 or BC00_RS07505.
- 5,6-Dihydro-5-fluorouracil + Water ⇌ alpha-Fluoro-beta-ureidopropionic acid + proton in the cytosol. 5,6-dihydro-5-fluorouracil amidohydrolase, encoded by BC00_RS03165.
- 5-Deoxy-5-fluorocytidine + Water + proton ⇌ 5-Deoxy-5-fluorouridine + Ammonium in the cytosol. 5-deoxy-5-fluorocytidine aminohydrolase, encoded by BC00_RS23935.
- 5-Fluorodeoxyuridine + ATP ⇌ 5-Fluorodeoxyuridine monophosphate + ADP in the cytosol. ATP:5-fluorodeoxyuridine 5-phosphotransferase, encoded by WP_001173673.1.
- 5-Fluorouridine + ATP ⇌ 5-Fluorouridine monophosphate + ADP in the cytosol. ATP:5-fluorouridine 5-phosphotransferase, encoded by BC00_RS10835 or WP_000808390.1.
- 5-Fluorouracil + proton + 5-Phospho-alpha-D-ribose 1-diphosphate ⇌ 5-Fluorouridine monophosphate + Diphosphate in the cytosol. 5-fluorouridine monophosphate:diphosphate phospho-alpha-D-ribosyl-transferase, encoded by BC00_RS13445 or WP_000334221.1.
- ATP + Guanidinoethyl methyl phosphate ⇌ ADP + proton + N-Phosphoguanidinoethyl methyl phosphate in the cytosol. ATP:guanidinoethyyl-methyl-phosphate phosphotransferase, encoded by BC00_RS12615 or WP_000529576.1.
- 4-Hydroxybenzoylformate + proton ⇌ 4-Hydroxybenzaldehyde (iJN746) + Carbon dioxide in the cytosol. 4-Hydroxybenzoylformate carboxy-lyase, encoded by BC00_RS16895.
- Chloral Hydrate + proton + Nicotinamide adenine dinucleotide - reduced → Trichloroethanol + Water + Nicotinamide adenine dinucleotide in the cytosol. Trichloroethanol:NAD+ Oxidoreductase (EC 1.1.1.1), encoded by BC00_RS24955 or BC00_RS19510 or WP_000061766.1 or BC00_RS18370 or BC00_RS06560 or BC00_RS02610 or WP_000645200.1.
- 2-Hydroxy-4-hydroxymethyl-benzaldehyde + Water + Nicotinamide adenine dinucleotide ⇌ 4-Hydroxymethylsalicylate + 2 proton + Nicotinamide adenine dinucleotide - reduced in the cytosol. 4-Hydroxymethylsalicylaldehyde: NAD+ Oxidoreductase, encoded by BC00_RS07505 or WP_000799956.1.
- 1-Hydroxy-2-naphthaldehyde + Water + Nicotinamide adenine dinucleotide ⇌ 1-Hydroxy-2-naphthoate + 2 proton + Nicotinamide adenine dinucleotide - reduced in the cytosol. 1-Hydroxy-2-naphthaldehyde: NAD+ Oxidoreductase, encoded by BC00_RS07505 or WP_000799956.1.
- 6-Oxo-2-hydroxycyclohexane-1-carboxyl-CoA + Water ⇌ 3-Hydroxypimelyl-CoA + proton in the cytosol. 2-hydroxy-6-oxocyclohexane-1-carbonyl-CoA hydrolase (decyclizing), encoded by WP_000419031.1 or BC00_RS24805 or BC00_RS14180.
- 4-Hydroxy-5-phenyltetrahydro-1,3-oxazin-2-one + Nicotinamide adenine dinucleotide ⇌ 5-Phenyl-1,3-oxazinane-2,4-dione + proton + Nicotinamide adenine dinucleotide - reduced in the cytosol. 4-hydroxy-5-phenyltetrahydro-1,3-oxazin-2-one:NAD+ oxidoreductase, encoded by WP_000061766.1 or WP_000645200.1 or BC00_RS18370 or BC00_RS02610 or BC00_RS06560 or BC00_RS24955 or BC00_RS19510.
- 3-Isopropylbut-3-enoyl-CoA + Water ⇌ 3-Isopropylbut-3-enoic acid + Coenzyme A + 2 proton in the cytosol. 3-Isopropylbut-3-enoyl-CoA thioesterase, encoded by WP_000419031.1 or BC00_RS24805 or BC00_RS14180.
- 2-Oxocyclohexane-1-carbonyl-CoA + Water ⇌ 2 proton + Pimeloyl-CoA in the cytosol. 2-Ketocyclohexane-1-carboxyl-CoA Hydrolase, encoded by BC00_RS14180 or BC00_RS24805 or WP_000419031.1.
- ATP + Deoxy-5-methylcytidylate ⇌ 5-Methyldeoxycytidine diphosphate + ADP in the cytosol. ATP:5-methyldeoxycytidine-5-phosphate phosphotransferase, encoded by WP_000224573.1.
- Water + 2-Hydroxy-3-methylbenzaldehyde + Nicotinamide adenine dinucleotide ⇌ 3-Methylsalicylate + 2 proton + Nicotinamide adenine dinucleotide - reduced in the cytosol. 3-Methylsalicylaldehyde: NAD+ Oxidoreductase, encoded by BC00_RS07505 or WP_000799956.1.
- 1-Naphthaldehyde + Water + Nicotinamide adenine dinucleotide ⇌ alpha-Naphthoic acid + 2 proton + Nicotinamide adenine dinucleotide - reduced in the cytosol. 1-Naphthaldehyde: NAD+ Oxidoreductase, encoded by WP_000799956.1 or BC00_RS07505.
- 2-Naphthaldehyde + Water + Nicotinamide adenine dinucleotide ⇌ beta-Naphthoic acid + 2 proton + Nicotinamide adenine dinucleotide - reduced in the cytosol. 2-Naphthaldehyde: NAD+ Oxidoreductase, encoded by BC00_RS07505 or WP_000799956.1.
- Water + Penicillin ⇌ proton + Penicilloic acid in the cytosol. Penicillin hydrolase, encoded by BC00_RS03165.
- Water + Penicillin G → Benzylpenicilloic acid + proton in the cytosol. Penicillin G Hydrolase, encoded by BC00_RS03165.
- 2-Phenyl-1,3-propanediol monocarbamate + Nicotinamide adenine dinucleotide ⇌ 3-Carbamoyl-2-phenylpropionaldehyde + proton + Nicotinamide adenine dinucleotide - reduced in the cytosol. 2-phenyl-1,3-propanediol monocarbamate:NAD+ oxidoreductase, encoded by BC00_RS18370 or BC00_RS02610 or BC00_RS06560 or WP_000645200.1 or WP_000061766.1 or BC00_RS24955 or BC00_RS19510.
- Nicotinamide adenine dinucleotide + trans-3-Chloro-2-propene-1-ol ⇌ proton + Nicotinamide adenine dinucleotide - reduced + trans-3-Chloroallyl aldehyde in the cytosol. trans-3-Chloro-2-propene-1-ol:NAD+ oxidoreductase, encoded by BC00_RS19510 or BC00_RS24955 or BC00_RS18370 or BC00_RS02610 or BC00_RS06560 or WP_000645200.1 or WP_000061766.1.
- 6-Thioinosine 5-monophosphate + Water + Nicotinamide adenine dinucleotide ⇌ 6-Thioxanthine 5-monophosphate + proton + Nicotinamide adenine dinucleotide - reduced in the cytosol. 6-thioinosine 5-monophosphate:NAD+ oxidoreductase, encoded by WP_001299507.1.
- ATP + Viomycin ⇌ ADP + proton + O-Phosphoviomycin in the cytosol. ATP:viomycin O-phosphotransferase, encoded by BC00_RS03835 or WP_000002907.1.